Pathway: RNA degradation - Francisella orientalis LADL 07-285A
KEGG pathway fnl03018
Organism: Francisella orientalis LADL 07-285A (Prokaryotes > Bacteria > other Gammaproteobacteria > Francisella)
Derived from the reference map by orthology, which does not show that the pathway is active here.
Class: Genetic Information Processing > Folding, sorting and degradation

Genes
  M973_09130: RNA pyrophosphohydrolase [K08311; EC 3.6.1.-]
  M973_07200: ribonuclease E [K08300; EC 3.1.26.12]
  eno (M973_03650): enolase [K01689; EC 4.2.1.11]
  eno (M973_06290): enolase [K01689; EC 4.2.1.11]
  M973_03580: polynucleotide phosphorylase/polyadenylase [K00962; EC 2.7.7.8]
  M973_08515: ribonuclease R [K12573; EC 3.1.13.1]
  M973_04895: RNA helicase [K05592; EC 5.6.2.7]
  M973_07140: DEAD/DEAH box helicase [K05592; EC 5.6.2.7]
  rho (M973_08110): transcription termination factor Rho [K03628]
  dnaK (M973_07380): molecular chaperone DnaK [K04043]
  groEL (M973_08930): molecular chaperone GroEL [K04077; EC 5.6.1.7]
  M973_04310: RNA-binding protein Hfq [K03666]
  M973_08565: polyphosphate kinase [K22468; EC 2.7.4.34]
